One subsystem of CC4414_CarveMe_Model (pramotec/GSMN_chlamy), a genome-scale metabolic model of an organism or community that the file does not name: 3 reactions and 3 genes.
The model file names no subsystems; reactions are grouped by the subsystem or pathway that their identifiers have in BiGG, VMH, KEGG or MetaCyc, so a group may be only a fragment of its pathway.

1. Galactose-6-phosphate isomerase
   D-Galactose 6-phosphate ⇌ D-Tagatose 6-phosphate  (cytosol)
   MetaNetX MNXR99928

2. Aldose 1-epimerase (galactose), EC 5.1.3.3
   Beta D-Galactose → D-Galactose  (cytosol)
   Genes: g396_t1 or g4974_t1
   Rhea 28675, 28676; MetaNetX MNXR99987

3. Galactose 1 phosphate uridylyltransferase, EC 2.7.7.10, 2.7.7.64
   Alpha-D-Galactose 1-phosphate + H+ + UTP ⇌ Diphosphate + UDPgalactose  (cytosol)
   Genes: g7156_t1
   Rhea 14209, 14210; KEGG R00502; MetaNetX MNXR100014

Genes: g396_t1, g4974_t1, g7156_t1

Subsystem: Galactose metabolism